AGORA2 Escherichia coli 4 0967: Pentose and glucuronate interconversions
Organism: Escherichia coli 4 0967
29 reactions and 46 genes.

1. 2-dehydro-3-deoxy-D-pentonate aldolase (2DDPENGAL)
   2-Dehydro-3-deoxy-L-pentonate <=> glycolaldehyde + Pyruvate  (cytosol)
   Genes: WP_001198699.1

2. 2-Dehydro-3-deoxy-D-fuconate glycolaldehyde (DHDOFGA)
   2-Dehydro-3-deoxy-D-fuconate <=> (R)-lactaldehyde + Pyruvate  (cytosol)
   Genes: WP_001198699.1

3. lacaldehyde reductase (R-propane-1,2-diol forming) (LCARR), EC 1.1.1.77
   H+ + (R)-lactaldehyde + NADH <=> (R)-propane-1,2-diol + NAD+  (cytosol)
   Genes: EC40967_RS14935 or WP_000013588.1

4. arabinose-5-phosphate isomerase (A5PISO), EC 5.3.1.13
   D-ribulose 5-phosphate(2-) <=> D-Arabinose 5-phosphate  (cytosol)
   Genes: EC40967_RS06945 or EC40967_RS15295

5. ATP:D-arabinose 5-phosphotransferase (ARABDPT)
   D-Arabinose + ATP <=> ADP + D-Arabinose 5-phosphate + H+  (cytosol)
   Genes: EC40967_RS04325

6. altronate hydrolase (ALTRH), EC 4.2.1.7
   D-Altronate => 2-Dehydro-3-deoxy-D-gluconate + H2O  (cytosol)
   Genes: WP_001199377.1 or EC40967_RS07490

7. 2-dehydro-3-deoxygluconokinase (DDGLK), EC 2.7.1.178, 2.7.1.45
   2-Dehydro-3-deoxy-D-gluconate + ATP => 2-Dehydro-3-deoxy-D-gluconate 6-phosphate + ADP + H+  (cytosol)
   Genes: EC40967_RS05280

8. 2-deoxy-D-gluconate 3-dehydrogenase (DGC3D2)
   2-Dehydro-3-deoxy-D-gluconate + NAD+ <=> 2,5-Diketo-3-deoxy-D-gluconate + H+ + NADH  (cytosol)
   Genes: WP_000603508.1 or EC40967_RS15290

9. L-arabinose isomerase (ARAI), EC 5.3.1.4
   L-arabinose <=> L-Ribulose  (cytosol)
   Genes: (EC40967_RS20445 or WP_000151717.1) or (EC40967_RS16510 or WP_001170701.1 or EC40967_RS01245)

10. 2-deoxy-D-gluconate 3-dehydrogenase (DOGDH)
   2-Deoxy-D-gluconate + NAD+ <=> 3-Dehydro-2-deoxy-D-gluconate + H+ + NADH  (cytosol)
   Genes: WP_000603508.1 or EC40967_RS15290

11. D ribose aldose ketose isomerase (DRIBI)
   D-ribose <=> D-ribulose  (cytosol)
   Genes: EC40967_RS27345

12. L-Galactono-1,4-lactone:oxygen 3-oxidoreductase (GLACOR)
   L-Galactono-1,4-lactone + O2 <=> L-ascorbate + Hydrogen peroxide + H+  (cytosol)
   Genes: WP_000853969.1

13. D-Galactono-1,4-lactone hydroxyacylhydrolase (GLHAH)
   gamma-D-Galactonolactone + H2O <=> D-Galactonate + H+  (cytosol)
   Genes: WP_000635545.1

14. ATP:D-galacturonate 1-phosphotransferase (GLRNTPT)
   ATP + D-Galacturonate <=> ADP + D-Galacturonate 1-phosphate  (cytosol)
   Genes: WP_001295424.1

15. glucuronate isomerase (D-glucuronate) (GUI1), EC 5.3.1.12
   D-glucuronate <=> D-Fructuronate  (cytosol)
   Genes: WP_000187440.1 or EC40967_RS07485

16. Mannonate oxidoreductase (MANAO), EC 1.1.1.57
   D-Mannonate + NAD+ <=> D-Fructuronate + H+ + NADH  (cytosol)
   Genes: (EC40967_RS26000 or EC40967_RS19385 or WP_052602711.1) or WP_000208203.1

17. glucuronate isomerase (D-galacturonate) (GUI2), EC 5.3.1.12
   D-Galacturonate <=> D-Tagaturonate  (cytosol)
   Genes: WP_000187440.1 or EC40967_RS07485

18. tagaturonate reductase (TAGURr), EC 1.1.1.58
   D-Altronate + NAD+ <=> H+ + NADH + D-Tagaturonate  (cytosol)
   Genes: WP_000854617.1 or EC40967_RS26145

19. 3-keto-L-gulonate 6-phosphate decarboxylase (KG6PDC), EC 4.1.1.85
   3-keto-L-gulonate-6-phosphate + H+ => CO2 + L-Xylulose 5-phosphate  (cytosol)
   Genes: EC40967_RS18485

20. L-ribulose-5-phosphate 3-epimerase (RB5PE), EC 5.1.3.22, 5.-.-.-
   L-Ribulose 5-phosphate <=> L-Xylulose 5-phosphate  (cytosol)
   Genes: 869687.5.1185_38.peg or 869687.5.3627_37.peg

21. D-mannonate hydrolyase (MNNH), EC 4.2.1.8
   D-Mannonate => 2-Dehydro-3-deoxy-D-gluconate + H2O  (cytosol)
   Genes: EC40967_RS19380 or WP_000438591.1

22. ATP:D-ribulose-5-phosphate 1-phosphotransferase (PRKIN), EC 2.7.1.19
   ATP + D-ribulose 5-phosphate(2-) <=> ADP + H+ + D-Ribulose 1,5-bisphosphate  (cytosol)
   Genes: WP_001274680.1 or EC40967_RS20055

23. L-ribulose-phosphate 4-epimerase (RBP4E), EC 5.1.3.4
   L-Ribulose 5-phosphate <=> D-xylulose 5-phosphate(2-)  (cytosol)
   Genes: EC40967_RS20440 or WP_000888642.1

24. Rhamnulokinase (RMK2), EC 2.7.1.5
   ATP + L-xylulose <=> ADP + H+ + L-Xylulose 1-phosphate  (cytosol)
   Genes: WP_000144076.1 or EC40967_RS03220

25. UDP-glucose 4,6-hydro-lyase (UDP-4-dehydro-6-deoxy-D-glucose-forming) (UDPG46HL)
   UDPglucose <=> H2O + UDP-4-dehydro-6-deoxy-D-glucose  (cytosol)
   Genes: WP_000438591.1 or EC40967_RS19380

26. UDPglucoseNAD+ oxidoreductase (UDPGDr), EC 1.1.1.22
   H2O + 2 NAD+ + UDPglucose <=> 3 H+ + 2 NADH + UDP-D-glucuronate  (cytosol)
   Genes: WP_000704842.1 or EC40967_RS01125

27. xylose isomerase (XYLI1), EC 5.3.1.5
   aldehydo-D-xylose <=> D-xylulose  (cytosol)
   Genes: (EC40967_RS05020 or WP_001149592.1) or (EC40967_RS02545 or WP_000790009.1)

28. 3-Dehydro-L-gulonate:NAD+ 2-oxidoreductase (3DGUR), EC 1.1.1.130
   3-dehydro-L-gulonate + NADP+ <=> (4R,5S)-4,5,6-trihydroxy-2,3-dioxohexanoate + H+ + NADPH  (cytosol)
   Genes: EC40967_RS04965 or EC40967_RS04965

29. 2,3 dioxo-L-gulonate reductase (DOGULNR), EC 1.1.1.-
   (4R,5S)-4,5,6-trihydroxy-2,3-dioxohexanoate + H+ + NADH => 3-dehydro-L-gulonate + NAD+  (cytosol)
   Genes: EC40967_RS04965 or EC40967_RS04965

Genes: WP_001198699.1, EC40967_RS04965, EC40967_RS06945, EC40967_RS15295, WP_001199377.1, EC40967_RS07490, EC40967_RS04325, EC40967_RS20445, WP_000151717.1, EC40967_RS16510, WP_001170701.1, EC40967_RS01245, EC40967_RS05280, WP_000603508.1, EC40967_RS15290, EC40967_RS27345, WP_000853969.1, WP_000635545.1, WP_001295424.1, WP_000187440.1, EC40967_RS07485, EC40967_RS18485, EC40967_RS14935, WP_000013588.1, EC40967_RS26000, EC40967_RS19385, WP_052602711.1, WP_000208203.1, EC40967_RS19380, WP_000438591.1, WP_001274680.1, EC40967_RS20055, 869687.5.1185_38.peg, 869687.5.3627_37.peg, EC40967_RS20440, WP_000888642.1, WP_000144076.1, EC40967_RS03220, WP_000854617.1, EC40967_RS26145, WP_000704842.1, EC40967_RS01125, EC40967_RS05020, WP_001149592.1, EC40967_RS02545, WP_000790009.1